EMBL GEMs Leptotrichia buccalis C 1013 b DSM 1135: Inorganic Ion Transport and Metabolism
Organism: Leptotrichia buccalis C 1013 b DSM 1135
24 reactions and 10 genes.
The model file names no subsystems; reactions are grouped by the subsystem or pathway that their identifiers have in BiGG, VMH, KEGG or MetaCyc, so a group may be only a fragment of its pathway.

1. Chloride transport out via proton antiport (2:1) (periplasm) (CLt3_2pp)
   H+ [cytosol] + 2 Chloride [periplasm] → 2 Chloride [cytosol] + H+ [periplasm]
   Genes: WP_012806571.1

2. Cobalt (Co+2) transport out via proton antiport (periplasm) (COBALT2t3pp)
   Co2+ [cytosol] + H+ [periplasm] → H+ [cytosol] + Co2+ [periplasm]
   Genes: WP_015769763.1

3. Coprogen(Fe(III)) reductase (CPGNR3)
   2 Coprogen + Reduced riboflavin → 2 Coprogen unloaded (no Fe(III)) + 2 Fe2+ + 2 H+ + Riboflavin  (cytosol)

4. Coprogen unloaded secretion (CPGNUtpp)
   Coprogen unloaded (no Fe(III)) [cytosol] + H+ [periplasm] → H+ [cytosol] + Coprogen unloaded (no Fe(III)) [periplasm]

5. Coprogen unloaded secretion (extracellular) (CPGNUtex)
   Coprogen unloaded (no Fe(III)) [periplasm] + H+ [periplasm] → H+ [cytosol] + Coprogen unloaded (no Fe(III)) [extracellular space]

6. Copper transport in via permease (no H+) (CU2tpp)
   Cu2+ [periplasm] → Cu2+ [cytosol]

7. Ferric-dicitrate transport via ABC system (periplasm) (FE3HOXabcpp)
   ATP [cytosol] + H2O [cytosol] + Fe(III)hydroxamate [periplasm] → ADP [cytosol] + Fe(III)hydroxamate [cytosol] + H+ [cytosol] + Phosphate [cytosol]

8. Fe(III)hydroxamate reductase (FE3HOXR3)
   2 Fe(III)hydroxamate + Reduced riboflavin → 2 Fe2+ + 2 Fe(III)hydoxamate, unloaded + 2 H+ + Riboflavin  (cytosol)

9. Fe(III)hydroxamate unloaded secretion (FE3HOXUtex)
   Fe(III)hydoxamate, unloaded [cytosol] + H+ [periplasm] → H+ [cytosol] + Fe(III)hydoxamate, unloaded [periplasm]

10. Fe(III)hydroxamate unloaded secretion (extracellular) (FE3HOXUtpp)
   Fe(III)hydoxamate, unloaded [periplasm] + H+ [periplasm] → H+ [cytosol] + Fe(III)hydoxamate, unloaded [extracellular space]

11. Potassium transport in via proton symport (periplasm) (Kt2pp)
   H+ [periplasm] + Potassium [periplasm] → H+ [cytosol] + Potassium [cytosol]
   Genes: WP_015770181.1

12. Magnesium (Mg+2) ABC transporter (ubtake, periplasm) (MG2uabcpp), EC 3.6.3.2
   ATP [cytosol] + H2O [cytosol] + Magnesium [periplasm] → ADP [cytosol] + H+ [cytosol] + Magnesium [cytosol] + Phosphate [cytosol]
   Genes: WP_015769136.1

13. Manganese (Mn+2) transport out via proton antiport (periplasm) (MN2t3pp)
   Mn2+ [cytosol] + H+ [periplasm] → H+ [cytosol] + Mn2+ [periplasm]
   Genes: WP_015769763.1

14. Molybdate transport via ABC system (periplasm) (MOBDabcpp), EC 3.6.3.29
   ATP [cytosol] + H2O [cytosol] + Molybdate [periplasm] → ADP [cytosol] + H+ [cytosol] + Molybdate [cytosol] + Phosphate [cytosol]
   Genes: WP_012806475.1 and WP_012806479.1 and WP_012806480.1 and WP_012806481.1

15. Ammonia reversible transport (periplasm) (NH4tpp)
   Ammonium [periplasm] ⇌ Ammonium [cytosol]
   Genes: none (spontaneous)

16. Nickle (Ni+2) transport out via proton antiport (periplasm) (NI2t3pp)
   Nickel [cytosol] + H+ [periplasm] → H+ [cytosol] + Nickel [periplasm]
   Genes: WP_015769763.1

17. Sulfate transport via ABC system (periplasm) (SULabcpp), EC 3.6.3.25
   ATP [cytosol] + H2O [cytosol] + Sulfate [periplasm] → ADP [cytosol] + H+ [cytosol] + Phosphate [cytosol] + Sulfate [cytosol]
   Genes: WP_012806475.1 and WP_012806479.1 and WP_012806480.1 and WP_012806481.1

18. Thiosulfate transport via ABC system (periplasm) (TSULabcpp), EC 3.6.3.25
   ATP [cytosol] + H2O [cytosol] + Thiosulfate [periplasm] → ADP [cytosol] + H+ [cytosol] + Phosphate [cytosol] + Thiosulfate [cytosol]
   Genes: WP_012806475.1 and WP_012806479.1 and WP_012806480.1 and WP_012806481.1

19. Zinc (Zn+2) ABC transporter, efflux (periplasm) (ZN2abcpp), EC 3.6.3.5
   ATP [cytosol] + H2O [cytosol] + Zinc [cytosol] → ADP [cytosol] + H+ [cytosol] + Phosphate [cytosol] + Zinc [periplasm]
   Genes: WP_015769095.1

20. Zinc (Zn+2) transport out via proton antiport (periplasm) (ZN2t3pp)
   Zinc [cytosol] + H+ [periplasm] → H+ [cytosol] + Zinc [periplasm]
   Genes: WP_015769763.1

21. Cadmium (Cd+2) transport out via proton antiport (periplasm) (CD2t3pp)
   Cadmium [cytosol] + H+ [periplasm] → H+ [cytosol] + Cadmium [periplasm]
   Genes: WP_015769763.1

22. Cadmium (+2) transport in via permease (no H+) (CD2tpp)
   Cadmium [periplasm] → Cadmium [cytosol]

23. Nitrite transport in via proton symport, reversible (periplasm) (NO2t2rpp)
   H+ [periplasm] + Nitrite [periplasm] ⇌ H+ [cytosol] + Nitrite [cytosol]
   Genes: WP_015769373.1

24. Nitrate transport in via nitrite antiport (periplasm) (NO3t7pp)
   Nitrite [cytosol] + Nitrate [periplasm] → Nitrate [cytosol] + Nitrite [periplasm]

Genes: WP_015769763.1, WP_012806571.1, WP_015770181.1, WP_015769136.1, WP_012806475.1, WP_012806479.1, WP_012806480.1, WP_012806481.1, WP_015769373.1, WP_015769095.1